Cell Envelope Biosynthesis in Pantoea dispersa
Subsystem of Pantoea.dispersa_10_model (LanCong07/maize), a genome-scale metabolic model of Pantoea dispersa. It holds 7 reactions.
The model file names no subsystems; reactions are grouped by the subsystem or pathway that their identifiers have in BiGG, VMH, KEGG or MetaCyc, so a group may be only a fragment of its pathway.

reaction | equation | compartment | EC | gene rule | PMID
D-alanine-D-alanine ligase (reversible) | 2 D-Alanine + ATP ⇌ ADP + D-Alanyl-D-alanine + H+ + Phosphate | cytosol | 6.3.2.4 | - | -
UDP-N-acetylmuramoyl-L-alanyl-D-glutamyl-meso-2,6-diaminopimeloyl-D-alanyl-D-alanine synthetase | D-Alanyl-D-alanine + ATP + UDP-N-acetylmuramoyl-L-alanyl-D-gamma-glutamyl-meso-2,6-diaminopimelate → ADP + H+ + Phosphate + UDP-N-acetylmuramoyl-L-alanyl-D-glutamyl-meso-2,6-diaminopimeloyl-D-alanyl-D-alanine | cytosol | 6.3.2.10 | - | -
Phospho-N-acetylmuramoyl-pentapeptide-transferase (meso-2,6-diaminopimelate) | Undecaprenyl phosphate + UDP-N-acetylmuramoyl-L-alanyl-D-glutamyl-meso-2,6-diaminopimeloyl-D-alanyl-D-alanine → Undecaprenyl-diphospho-N-acetylmuramoyl-L-alanyl-D-glutamyl-meso-2,6-diaminopimeloyl-D-alanyl-D-alanine + UMP | cytosol | 2.7.8.13 | - | -
UDP-N-acetylglucosamine-N-acetylmuramyl-(pentapeptide)pyrophosphoryl-undecaprenol N-acetylglucosamine transferase | UDP-N-acetyl-D-glucosamine + Undecaprenyl-diphospho-N-acetylmuramoyl-L-alanyl-D-glutamyl-meso-2,6-diaminopimeloyl-D-alanyl-D-alanine → H+ + Undecaprenyl-diphospho-N-acetylmuramoyl-(N-acetylglucosamine)-L-ala-D-glu-meso-2,6-diaminopimeloyl-D-ala-D-ala + UDP | cytosol | 2.4.1.227 | - | -
UDP-N-acetylenolpyruvoylglucosamine reductase | H+ + NADPH + UDP-N-acetyl-3-O-(1-carboxyvinyl)-D-glucosamine → NADP+ + UDP-N-acetylmuramate | cytosol | 1.3.1.98 | - | -
Undecaprenyl-diphosphatase | H2O + Undecaprenyl diphosphate → H+ + Phosphate + Undecaprenyl phosphate | cytosol | - | - | -
Boundary reactions, extracellular space, leaves the system: Undecaprenyl phosphate.